Cardiolipin Biosynthesis CL(14:0/i-17:0/22:0/i-24:0) (SMP0203883)

Organism: Homo sapiens
Category: Metabolite Pathway / Metabolic

Summary:
Cardiolipin (CL) is an important component of the inner mitochondrial membrane where it constitutes about 20% of the total lipid composition. It is essential for the optimal function of numerous enzymes that are involved in mitochondrial energy metabolism (Wikipedia). Cardiolipin biosynthesis occurs mainly in the mitochondria, but there also exists an alternative synthesis route for CDP-diacylglycerol that takes place in the endoplasmic reticulum. This second route may supplement this pathway. All membrane-localized enzymes are coloured dark green in the image. First, dihydroxyacetone phosphate (or glycerone phosphate) from glycolysis is used by the cytosolic enzyme glycerol-3-phosphate dehydrogenase [NAD(+)] to synthesize sn-glycerol 3-phosphate. Second, the mitochondrial outer membrane enzyme glycerol-3-phosphate acyltransferase esterifies an acyl-group to the sn-1 position of sn-glycerol 3-phosphate to form 1-acyl-sn-glycerol 3-phosphate (lysophosphatidic acid or LPA). Third, the enzyme 1-acyl-sn-glycerol-3-phosphate acyltransferase converts LPA into phosphatidic acid (PA or 1,2-diacyl-sn-glycerol 3-phosphate) by esterifying an acyl-group to the sn-2 position of the glycerol backbone. PA is then transferred to the inner mitochondrial membrane to continue cardiolipin synthesis. Fourth, magnesium-dependent phosphatidate cytidylyltransferase catalyzes the conversion of PA into CDP-diacylglycerol. Fifth, CDP-diacylglycerol--glycerol-3-phosphate 3-phosphatidyltransferase synthesizes phosphatidylglycerophosphate (PGP). Sixth, phosphatidylglycerophosphatase and protein-tyrosine phosphatase dephosphorylates PGP to form phosphatidylglycerol (PG). Last, cardiolipin synthase catalyzes the synthesis of cardiolipin by transferring a phosphatidyl group from a second CDP-diacylglycerol to PG. It requires a divalent metal cation cofactor.

References:
PMID 16678169, PMID 21173190, PMID 22409430, PMID 18238778, PMID 16460752, PMID 24549054, PMID 7772607, PMID 14702039, PMID 17974005